xanthohumol biosynthesis in an organism or community that the file does not name
Subsystem of Fischerella-sp-NIES-3754 (paromita98/RECONSTRUCTION-OF-GENOME-SCALE-METABOLIC-MODEL), a genome-scale metabolic model of an organism or community that the file does not name. It holds 6 reactions.

- ATP + CoA + 4-Coumarate -> PPi + H+ + AMP + 4-Coumaroyl-CoA in the cytosol. 4-Coumarate:CoA ligase (AMP-forming) (EC 6.2.1.12), no gene assigned.
- ATP + CoA + Caffeate -> PPi + H+ + AMP + Caffeoyl-CoA in the cytosol. Caffeate:CoA ligase (AMP-forming) (EC 6.2.1.12), no gene assigned.
- ATP + CoA + Ferulate -> PPi + H+ + AMP + Feruloyl-CoA in the cytosol. Ferulate:CoA ligase (AMP-forming) (EC 6.2.1.12), no gene assigned.
- ATP + CoA + Sinapate -> PPi + H+ + AMP + Sinapoyl-CoA in the cytosol. Sinapate:CoA ligase (AMP-forming) (EC 6.2.1.12), no gene assigned.
- ATP + CoA + (E)-Cinnamate -> PPi + H+ + AMP + Cinnamoyl-CoA in the cytosol. trans-Cinnamate:CoA ligase (AMP-forming) (EC 6.2.1.12), no gene assigned.
- ATP + CoA + 5-Hydroxyferulate -> PPi + AMP + 5-Hydroxyferuloyl-CoA in the cytosol. 4-coumarate:CoA ligase (AMP-forming) (EC 6.2.1.12), no gene assigned.